Pathway: Butanoate metabolism - Klebsiella pneumoniae Kp52.145
KEGG pathway kpnk00650
Organism: Klebsiella pneumoniae Kp52.145 (Prokaryotes > Bacteria > Enterobacteria > Klebsiella)
Genes are placed on KEGG's reference pathway by orthology. The organism may not use every step.
Class: Metabolism > Carbohydrate metabolism

GABA (gamma-Aminobutyrate) shunt (module M00027, partly present)
1. L-Glutamate => 4-Aminobutanoate. Reaction R00261. No gene is listed for this step.
2. 4-Aminobutanoate <=> Succinate semialdehyde. 4-Aminobutanoate + 2-Oxoglutarate <=> Succinate semialdehyde + L-Glutamate (R01648, EC 2.6.1.19). Catalysed by 4-aminobutyrate aminotransferase: unnamed protein product (BN49_0292); 4-aminobutyrate aminotransferase / (S)-3-amino-2-methylpropionate transaminase / 5-aminovalerate transaminase: gabT (BN49_1223).
3. Succinate semialdehyde => Succinate. Succinate semialdehyde + NAD+ + H2O <=> Succinate + NADH + H+ (R00713, EC 1.2.1.16, 1.2.1.24). Catalysed by succinate-semialdehyde dehydrogenase / glutarate-semialdehyde dehydrogenase: gabD (BN49_1224), ssdH (BN49_2099), unnamed protein product (BN49_4420); succinate-semialdehyde dehydrogenase: yneI (BN49_2739). Alternatively: Succinate semialdehyde + NADP+ + H2O <=> Succinate + NADPH + H+ (R00714, EC 1.2.1.16, 1.2.1.79). Catalysed by succinate-semialdehyde dehydrogenase / glutarate-semialdehyde dehydrogenase: gabD, ssdH, unnamed protein product; succinate-semialdehyde dehydrogenase: yneI.

Further reactions
- Acetyl-CoA <=> Acetoacetyl-CoA. 2 Acetyl-CoA <=> CoA + Acetoacetyl-CoA (R00238, EC 2.3.1.9). Catalysed by acetyl-CoA C-acetyltransferase: atoB (BN49_3161), thlA (BN49_2803), yqeF (BN49_0839).
- Acetoacetate <=> (R)-3-Hydroxybutanoate. (R)-3-Hydroxybutanoate + NAD+ <=> Acetoacetate + NADH + H+ (R01361, EC 1.1.1.30). Catalysed by 3-hydroxybutyrate dehydrogenase: hbdH1 (BN49_3164).
- Acetoacetate <=> Acetoacetyl-CoA. Succinyl-CoA + Acetoacetate <=> Succinate + Acetoacetyl-CoA (R00410, EC 2.8.3.5). Catalysed by 3-oxoacid CoA-transferase subunit A: scoA (BN49_3159); 3-oxoacid CoA-transferase subunit B: scoB (BN49_3160).
- Succinate <=> Fumarate. Quinone + Succinate <=> Hydroquinone + Fumarate (R02164, EC 1.3.5.1). Catalysed by succinate dehydrogenase flavoprotein subunit: sdhA (BN49_1786); succinate dehydrogenase iron-sulfur subunit: sdhB (BN49_1787); succinate dehydrogenase cytochrome b subunit: sdhC (BN49_1784); succinate dehydrogenase membrane anchor subunit: sdhD (BN49_1785); succinate dehydrogenase flavoprotein subunit: frdA (BN49_4877); succinate dehydrogenase iron-sulfur subunit: frdB (BN49_4878); succinate dehydrogenase subunit C: frdC (BN49_4879); succinate dehydrogenase subunit D: frdD (BN49_4880).
- (R)-Malate <=> Pyruvate. (R)-Malate + NAD+ <=> Pyruvate + CO2 + NADH + H+ (R00215, EC 1.1.1.83). Catalysed by tartrate dehydrogenase/decarboxylase / D-malate dehydrogenase: ttuC (BN49_2103), ttuC2 (BN49_2392).
- Pyruvate => Acetyl-CoA. Acetyl-CoA + Formate <=> CoA + Pyruvate (R00212, EC 2.3.1.54). Catalysed by formate C-acetyltransferase: tdcE (BN49_3393), pflB (BN49_2030).
- Pyruvate => (S)-2-Acetolactate. (S)-2-Acetolactate + CO2 <=> 2 Pyruvate (R00226, EC 2.2.1.6). Catalysed by acetolactate synthase I/II/III large subunit: unnamed protein product (BN49_1042), budB (BN49_3167), ilvB (BN49_0033), ilvI (BN49_4258), ilvG (BN49_4592); acetolactate synthase I/III small subunit: ilvN (BN49_0034), ilvH (BN49_4257); acetolactate synthase II small subunit: ilvM (BN49_4591).
- (S)-2-Acetolactate => (R)-Acetoin. (S)-2-Acetolactate <=> (R)-Acetoin + CO2 (R02948, EC 4.1.1.5). Catalysed by acetolactate decarboxylase: budA (BN49_3166).
- (R)-Acetoin <=> (R,R)-Butane-2,3-diol. (R,R)-Butane-2,3-diol + NAD+ <=> (R)-Acetoin + NADH + H+ (R02946, EC 1.1.1.4). Catalysed by meso-butanediol dehydrogenase / (S,S)-butanediol dehydrogenase / diacetyl reductase: budC (BN49_3168).
- Diacetyl => (R)-Acetoin. (R)-Acetoin + NAD+ <=> Diacetyl + NADH + H+ (R02855, EC 1.1.1.303). Catalysed by meso-butanediol dehydrogenase / (S,S)-butanediol dehydrogenase / diacetyl reductase: budC.
- Diacetyl => (S)-Acetoin. Diacetyl + NADH + H+ <=> (S)-Acetoin + NAD+ (R09078, EC 1.1.1.304). Catalysed by meso-butanediol dehydrogenase / (S,S)-butanediol dehydrogenase / diacetyl reductase: budC.
- (S)-Acetoin <=> (S,S)-Butane-2,3-diol. (S,S)-Butane-2,3-diol + NAD+ <=> (S)-Acetoin + NADH + H+ (R03707, EC 1.1.1.76). Catalysed by meso-butanediol dehydrogenase / (S,S)-butanediol dehydrogenase / diacetyl reductase: budC.
- Pyruvate => Acetyl-CoA. 2 Reduced ferredoxin + Acetyl-CoA + CO2 + 2 H+ <=> 2 Oxidized ferredoxin + Pyruvate + CoA (R01196, EC 1.2.7.1). Catalysed by pyruvate-ferredoxin/flavodoxin oxidoreductase: unnamed protein product (BN49_2506).
- Butanal => Butanoyl-CoA. Butanal + CoA + NAD+ <=> Butanoyl-CoA + NADH + H+ (R01172, EC 1.2.1.10). Catalysed by acetaldehyde dehydrogenase / alcohol dehydrogenase: adhE (BN49_3308); acetaldehyde dehydrogenase: mhpF (BN49_3223).
- Crotonoyl-CoA <=> (S)-3-Hydroxybutanoyl-CoA. (S)-3-Hydroxybutanoyl-CoA <=> Crotonoyl-CoA + H2O (R03026, EC 4.2.1.17). Catalysed by enoyl-CoA hydratase: paaF (BN49_2536); 3-hydroxyacyl-CoA dehydrogenase / enoyl-CoA hydratase / 3-hydroxybutyryl-CoA epimerase: fadJ (BN49_3940); 3-hydroxyacyl-CoA dehydrogenase / enoyl-CoA hydratase / 3-hydroxybutyryl-CoA epimerase / enoyl-CoA isomerase: fadB (BN49_4499).
- (S)-3-Hydroxybutanoyl-CoA <=> Acetoacetyl-CoA. (S)-3-Hydroxybutanoyl-CoA + NAD+ <=> Acetoacetyl-CoA + NADH + H+ (R01975, EC 1.1.1.35). Catalysed by 3-hydroxyacyl-CoA dehydrogenase / enoyl-CoA hydratase / 3-hydroxybutyryl-CoA epimerase: fadJ; 3-hydroxyacyl-CoA dehydrogenase / enoyl-CoA hydratase / 3-hydroxybutyryl-CoA epimerase / enoyl-CoA isomerase: fadB.
- (S)-3-Hydroxybutanoyl-CoA <=> Acetoacetyl-CoA. (S)-3-Hydroxybutanoyl-CoA + NADP+ <=> Acetoacetyl-CoA + NADPH + H+ (R01976, EC 1.1.1.157). Catalysed by 3-hydroxybutyryl-CoA dehydrogenase: paaH (BN49_2538), unnamed protein product (BN49_3162), clbD (BN49_3626).
- (S)-3-Hydroxybutanoyl-CoA <=> (R)-3-Hydroxybutanoyl-CoA (R03276, EC 5.1.2.3). Catalysed by 3-hydroxyacyl-CoA dehydrogenase / enoyl-CoA hydratase / 3-hydroxybutyryl-CoA epimerase: fadJ; 3-hydroxyacyl-CoA dehydrogenase / enoyl-CoA hydratase / 3-hydroxybutyryl-CoA epimerase / enoyl-CoA isomerase: fadB.
- Glutaconyl-1-CoA => Crotonoyl-CoA. Glutaconyl-1-CoA <=> Crotonoyl-CoA + CO2 (R03028, EC 1.3.8.6, 7.2.4.5). Catalysed by carboxybiotin decarboxylase: oadB_C (BN49_0484), oadB_N (BN49_4310).
- meso-2,3-Butanediol <=> (R)-Acetoin. meso-2,3-Butanediol + NAD+ <=> (R)-Acetoin + NADH + H+ (R10505, EC 1.1.1.-). Catalysed by meso-butanediol dehydrogenase / (S,S)-butanediol dehydrogenase / diacetyl reductase: budC.
